IAI1 (PaulineGHG/aucomana): L-serine biosynthesis I
Organism: an organism or community that the file does not name
3 reactions and 8 genes.

reaction | equation | compartment | EC | gene rule | PMID
PGLYCDEHYDROG-RXN: D-3-phosphoglycerate dehydrogenase | 3-phospho-D-glycerate + NAD+ ⇌ H+ + 3-phosphooxypyruvate + NADH | cytosol | - | (ECIAI1_3718) or (ECIAI1_1067) or (ECIAI1_3032) | -
PSERTRANSAM-RXN: 3-phosphoserine/phosphohydroxythreonine aminotransferase | O-phospho-L-serine + 2-oxoglutarate ⇌ 3-phosphooxypyruvate + L-glutamate | cytosol | - | (ECIAI1_0925) or (ECIAI1_0947) | -
RXN0-5114: 3-phosphoserine phosphatase | O-phospho-L-serine + H2O → L-serine + phosphate | cytosol | - | (ECIAI1_2530) or (ECIAI1_4611) or (ECIAI1_3875) | -

Genes: ECIAI1_3718, ECIAI1_1067, ECIAI1_3032, ECIAI1_0925, ECIAI1_0947, ECIAI1_2530, ECIAI1_4611, ECIAI1_3875